A KEGG organism pathway
Organism: Vibrio parahaemolyticus RIMD 2210633 (Prokaryotes > Bacteria > other Gammaproteobacteria > Vibrio)
The steps and any description are KEGG's general ones. This genome's genes are matched to them by orthology.

[Reaction sequence 1]
1. L-Glutamate => L-Glutamyl 5-phosphate. ATP + L-Glutamate <=> ADP + L-Glutamyl 5-phosphate (R00239, EC 2.7.2.11). Catalysed by glutamate 5-kinase: VP0676.
2. L-Glutamyl 5-phosphate => L-Glutamate 5-semialdehyde. L-Glutamate 5-semialdehyde + Orthophosphate + NADP+ <=> L-Glutamyl 5-phosphate + NADPH + H+ (R03313, EC 1.2.1.41). Catalysed by glutamate-5-semialdehyde dehydrogenase: VP0677.
3. L-Glutamate 5-semialdehyde <=> (S)-1-Pyrroline-5-carboxylate. L-Glutamate 5-semialdehyde <=> (S)-1-Pyrroline-5-carboxylate + H2O (R03314). Non-enzymatic.
4. (S)-1-Pyrroline-5-carboxylate <=> L-Proline. L-Proline + NADP+ <=> (S)-1-Pyrroline-5-carboxylate + NADPH + H+ (R01251, EC 1.5.1.2). Catalysed by pyrroline-5-carboxylate reductase: VP2617.

[Reaction sequence 2]
1. L-Proline => (S)-1-Pyrroline-5-carboxylate. L-Proline + Quinone <=> (S)-1-Pyrroline-5-carboxylate + Hydroquinone (R01253, EC 1.5.5.2). Catalysed by RHH-type transcriptional regulator, proline utilization regulon repressor / proline dehydrogenase / delta 1-pyrroline-5-carboxylate dehydrogenase: VPA1726.
2. (S)-1-Pyrroline-5-carboxylate <=> L-Glutamate 5-semialdehyde. L-Glutamate 5-semialdehyde <=> (S)-1-Pyrroline-5-carboxylate + H2O (R03314). Non-enzymatic.
3. L-Glutamate 5-semialdehyde => L-Glutamate. L-Glutamate 5-semialdehyde + NADP+ + H2O <=> L-Glutamate + NADPH + H+ (R13148, EC 1.2.1.88). Catalysed by RHH-type transcriptional regulator, proline utilization regulon repressor / proline dehydrogenase / delta 1-pyrroline-5-carboxylate dehydrogenase: VPA1726.

[Reaction sequence 3 (genes listed for only part of it)]
1. Putrescine => gamma-L-Glutamylputrescine. ATP + L-Glutamate + Putrescine <=> ADP + Orthophosphate + gamma-L-Glutamylputrescine (R07414, EC 6.3.1.11). Catalysed by gamma-glutamylputrescine synthase: VP1781.
2. gamma-L-Glutamylputrescine => gamma-Glutamyl-gamma-aminobutyraldehyde. gamma-L-Glutamylputrescine + H2O + Oxygen <=> gamma-Glutamyl-gamma-aminobutyraldehyde + Ammonia + Hydrogen peroxide (R07415, EC 1.4.3.-). Catalysed by gamma-glutamylputrescine oxidase: VP1775.
3. gamma-Glutamyl-gamma-aminobutyraldehyde => 4-(L-gamma-Glutamylamino)butanoate. gamma-Glutamyl-gamma-aminobutyraldehyde + NAD+ + H2O <=> 4-(L-gamma-Glutamylamino)butanoate + NADH + H+ (R07417, EC 1.2.1.99). Catalysed by 4-(gamma-glutamylamino)butanal dehydrogenase: VP1777. Alternatively: gamma-Glutamyl-gamma-aminobutyraldehyde + NADP+ + H2O <=> 4-(L-gamma-Glutamylamino)butanoate + NADPH + H+ (R07418, EC 1.2.1.99). Catalysed by 4-(gamma-glutamylamino)butanal dehydrogenase: VP1777.
4. 4-(L-gamma-Glutamylamino)butanoate => 4-Aminobutanoate. Reaction R07419. No gene is listed for this step.

[Reaction sequence 4 (genes listed for only part of it)]
1. L-Arginine => N2-Succinyl-L-arginine. Succinyl-CoA + L-Arginine <=> CoA + N2-Succinyl-L-arginine (R00832, EC 2.3.1.109). Catalysed by arginine N-succinyltransferase: VP2796.
2. N2-Succinyl-L-arginine => N2-Succinyl-L-ornithine. Reaction R04189. No gene is listed for this step.
3. N2-Succinyl-L-ornithine => N-Succinyl-L-glutamate 5-semialdehyde. Reaction R04217. No gene is listed for this step.
4. N-Succinyl-L-glutamate 5-semialdehyde => N-Succinyl-L-glutamate. N-Succinyl-L-glutamate 5-semialdehyde + NAD+ + H2O <=> N-Succinyl-L-glutamate + NADH + H+ (R05049, EC 1.2.1.71). Catalysed by succinylglutamic semialdehyde dehydrogenase: VP2795.
5. N-Succinyl-L-glutamate => L-Glutamate. N-Succinyl-L-glutamate + H2O <=> L-Glutamate + Succinate (R00411, EC 3.5.1.96). Catalysed by succinylglutamate desuccinylase: VP1310.

[Reaction sequence 5 (genes listed for only part of it)]
1. L-Arginine => Agmatine. L-Arginine <=> Agmatine + CO2 (R00566, EC 4.1.1.19). Catalysed by arginine decarboxylase: VPA0170.
2. Agmatine => Putrescine. Agmatine + H2O <=> Putrescine + Urea (R01157, EC 3.5.3.11). Catalysed by agmatinase: VPA0169.
3. New starting compound: S-Adenosyl-L-methionine => S-Adenosylmethioninamine. Reaction R00178. No gene is listed for this step.
4. S-Adenosylmethioninamine + Putrescine => Spermidine. Reaction R01920. No gene is listed for this step.

[Further reactions]
  N4-Acetylaminobutanal => 4-Acetamidobutanoate. N4-Acetylaminobutanal + NAD+ + H2O <=> 4-Acetamidobutanoate + NADH + H+ (R05050, EC 1.2.1.3). Catalysed by aldehyde dehydrogenase (NAD+): VP1776.
  (S)-1-Pyrroline-5-carboxylate <=> L-Proline. L-Proline + NAD+ <=> (S)-1-Pyrroline-5-carboxylate + NADH + H+ (R01248, EC 1.5.1.2). Catalysed by pyrroline-5-carboxylate reductase: VP2617.
  L-Ornithine => Putrescine. L-Ornithine <=> Putrescine + CO2 (R00670, EC 4.1.1.17). Catalysed by ornithine decarboxylase: VPA1635.
  Agmatine => N-Carbamoylputrescine. Agmatine + H2O <=> N-Carbamoylputrescine + Ammonia (R01416, EC 3.5.3.12). Catalysed by agmatine deiminase: VP1773.
  N-Carbamoylputrescine => Putrescine. N-Carbamoylputrescine + H2O <=> Putrescine + CO2 + Ammonia (R01152, EC 3.5.1.53). Catalysed by N-carbamoylputrescine amidase: VP1774.
  4-Aminobutyraldehyde => 4-Aminobutanoate. 4-Aminobutyraldehyde + NADP+ + H2O <=> 4-Aminobutanoate + NADPH + H+ (R01986, EC 1.2.1.3). Catalysed by aldehyde dehydrogenase (NAD+): VP1776.
  4-Aminobutyraldehyde => 4-Aminobutanoate. 4-Aminobutyraldehyde + NAD+ + H2O <=> 4-Aminobutanoate + NADH + H+ (R02549, EC 1.2.1.3). Catalysed by aldehyde dehydrogenase (NAD+): VP1776.
  Putrescine => N-Acetylputrescine. Acetyl-CoA + Putrescine <=> CoA + N-Acetylputrescine (R01154, EC 2.3.1.57). Catalysed by diamine N-acetyltransferase: VPA0474.
  L-Aspartate 4-semialdehyde + Putrescine => Carboxyspermidine. Putrescine + L-Aspartate 4-semialdehyde + NADPH + H+ <=> Carboxyspermidine + H2O + NADP+ (R09079, EC 1.5.1.43). Catalysed by carboxynorspermidine synthase: VP1941.
  Carboxyspermidine => Spermidine. Carboxyspermidine <=> Spermidine + CO2 (R09081, EC 4.1.1.96). Catalysed by carboxynorspermidine decarboxylase: VP1940.
  Creatinine => N-Methylhydantoin. Creatinine + H2O <=> N-Methylhydantoin + Ammonia (R02922, EC 3.5.4.21). Catalysed by cytosine/creatinine deaminase: VPA1243.
  L-Glutamate 5-semialdehyde => L-Glutamate. L-Glutamate 5-semialdehyde + NAD+ + H2O <=> L-Glutamate + NADH + H+ (R00245, EC 1.2.1.88). Catalysed by RHH-type transcriptional regulator, proline utilization regulon repressor / proline dehydrogenase / delta 1-pyrroline-5-carboxylate dehydrogenase: VPA1726.
  (S)-1-Pyrroline-5-carboxylate => L-Glutamate. (S)-1-Pyrroline-5-carboxylate + NAD+ + 2 H2O <=> L-Glutamate + NADH + H+ (R00707, EC 1.2.1.88). Catalysed by RHH-type transcriptional regulator, proline utilization regulon repressor / proline dehydrogenase / delta 1-pyrroline-5-carboxylate dehydrogenase: VPA1726.
  L-1-Pyrroline-3-hydroxy-5-carboxylate => Hydroxyproline. Hydroxyproline + NAD+ <=> L-1-Pyrroline-3-hydroxy-5-carboxylate + NADH + H+ (R03291, EC 1.5.1.2). Catalysed by pyrroline-5-carboxylate reductase: VP2617.
  L-1-Pyrroline-3-hydroxy-5-carboxylate => Hydroxyproline. Hydroxyproline + NADP+ <=> L-1-Pyrroline-3-hydroxy-5-carboxylate + NADPH + H+ (R03293, EC 1.5.1.2). Catalysed by pyrroline-5-carboxylate reductase: VP2617.
  L-4-Hydroxyglutamate semialdehyde => L-erythro-4-Hydroxyglutamate. L-erythro-4-Hydroxyglutamate + NADH + H+ <=> L-4-Hydroxyglutamate semialdehyde + NAD+ + H2O (R05051, EC 1.2.1.88). Catalysed by RHH-type transcriptional regulator, proline utilization regulon repressor / proline dehydrogenase / delta 1-pyrroline-5-carboxylate dehydrogenase: VPA1726.
  L-erythro-4-Hydroxyglutamate => (4R)-4-Hydroxy-2-oxoglutarate. L-erythro-4-Hydroxyglutamate + 2-Oxoglutarate <=> (4R)-4-Hydroxy-2-oxoglutarate + L-Glutamate (R05052, EC 2.6.1.1). Catalysed by aspartate aminotransferase: VPA0936.
  L-1-Pyrroline-3-hydroxy-5-carboxylate => L-erythro-4-Hydroxyglutamate. L-1-Pyrroline-3-hydroxy-5-carboxylate + NAD+ + 2 H2O <=> L-erythro-4-Hydroxyglutamate + NADH + H+ (R04444, EC 1.2.1.88). Catalysed by RHH-type transcriptional regulator, proline utilization regulon repressor / proline dehydrogenase / delta 1-pyrroline-5-carboxylate dehydrogenase: VPA1726.
  L-1-Pyrroline-3-hydroxy-5-carboxylate => L-erythro-4-Hydroxyglutamate. L-1-Pyrroline-3-hydroxy-5-carboxylate + NADP+ + 2 H2O <=> L-erythro-4-Hydroxyglutamate + NADPH + H+ (R04445, EC 1.2.1.88). Catalysed by RHH-type transcriptional regulator, proline utilization regulon repressor / proline dehydrogenase / delta 1-pyrroline-5-carboxylate dehydrogenase: VPA1726.
  1-Pyrroline-2-carboxylate => L-Proline. L-Proline + NAD+ <=> 1-Pyrroline-2-carboxylate + NADH + H+ (R01246, EC 1.5.1.49). Catalysed by 1-pyrroline-2-carboxylate reductase [NAD(P)H]: VP1333.
  1-Pyrroline-2-carboxylate => L-Proline. L-Proline + NADP+ <=> 1-Pyrroline-2-carboxylate + NADPH + H+ (R01249, EC 1.5.1.49). Catalysed by 1-pyrroline-2-carboxylate reductase [NAD(P)H]: VP1333.
  1,3-Diaminopropane + L-Aspartate 4-semialdehyde => Carboxynorspermidine. 1,3-Diaminopropane + L-Aspartate 4-semialdehyde + NADPH + H+ <=> Carboxynorspermidine + H2O + NADP+ (R09080, EC 1.5.1.43). Catalysed by carboxynorspermidine synthase: VP1941.
  Carboxynorspermidine => Norspermidine. Carboxynorspermidine <=> Norspermidine + CO2 (R09082, EC 4.1.1.96). Catalysed by carboxynorspermidine decarboxylase: VP1940.

Name of this pathway: Arginine and proline metabolism - Vibrio parahaemolyticus RIMD 2210633
KEGG pathway vpa00330
Class: Metabolism > Amino acid metabolism

[Modules complete in this genome]
  Proline biosynthesis, glutamate => proline (M00015)
  Proline degradation, proline => glutamate (M00970)
